iEco1301_UTI89 (laurashub/BMI206IndividualProject): genome-scale metabolic model of an organism or community that the file does not name
File UTI89.xml in the GitHub repository laurashub/BMI206IndividualProject.

The model has 2367 reactions, 2015 metabolites and 1227 genes. Metabolites by compartment: cytosol 994, extracellular 603, periplasm 418.

Subsystems (reactions, genes):
- Unassigned: 344, 47
- Transport, Inner Membrane: 295, 211
- Transport, Outer Membrane Porin: 247, 5
- Glycerophospholipid Metabolism: 225, 21
- Alternate Carbon Metabolism: 164, 146
- Cofactor and Prosthetic Group Biosynthesis: 164, 146
- Cell Envelope Biosynthesis: 133, 51
- Nucleotide Salvage Pathway: 131, 69
- Inorganic Ion Transport and Metabolism: 104, 71
- Lipopolysaccharide Biosynthesis / Recycling: 59, 34
- Oxidative Phosphorylation: 54, 93
- Membrane Lipid Metabolism: 46, 20
- Arginine and Proline Metabolism: 44, 40
- Transport, Outer Membrane: 38, 24
- Murein Recycling: 37, 29
- Purine and Pyrimidine Biosynthesis: 24, 22
- Tyrosine, Tryptophan, and Phenylalanine Metabolism: 22, 24
- Glycolysis/Gluconeogenesis: 22, 35
- tRNA Charging: 20, 22
- Threonine and Lysine Metabolism: 18, 20
- Valine, Leucine, and Isoleucine Metabolism: 15, 16
- Murein Biosynthesis: 15, 9
- Glycine and Serine Metabolism: 14, 15
- Citric Acid Cycle: 13, 23
- Cysteine Metabolism: 13, 27
- Methionine Metabolism: 12, 13
- Nitrogen Metabolism: 11, 15
- Alanine and Aspartate Metabolism: 10, 12
- Histidine Metabolism: 10, 9
- Pentose Phosphate Pathway: 10, 14
- Pyruvate Metabolism: 9, 24
- Methylglyoxal Metabolism: 8, 10
- Anaplerotic Reactions: 8, 10
- Folate Metabolism: 6, 8
- Amino acid metabolism: 4, 6
- Glutamate Metabolism: 4, 7
- Glyoxylate Metabolism: 4, 4
- Glutamate metabolism: 2, 3
- tRNA charging: 2, 2
- Alternate carbon utilization: 1, 1
- Glycine Betaine Biosynthesis: 1, 1
- Carnitine Degradation: 1, 1
- Purine and pyrimidine metabolism: 1, 2
- Menaquinone Biosynthesis: 1, 1
- Oxidative phosphorylation: 1, 1

Biomass reaction core biomass reaction: 0.000223 10-Formyltetrahydrofolate [cytosol] + 0.000223 2-Octaprenyl-6-hydroxyphenol [cytosol] + 0.5137 L-Alanine [cytosol] + 0.000223 S-Adenosyl-L-methionine [cytosol] + 0.2958 L-Arginine [cytosol] + 0.2411 L-Asparagine [cytosol] + 0.2411 L-Aspartate [cytosol] + 59.984 ATP [cytosol] + 0.004737 Calcium [cytosol] + 0.004737 Chloride [cytosol] + 0.000576 Coenzyme A [cytosol] + 0.003158 Co2+ [cytosol] + 0.1335 CTP [cytosol] + 0.003158 Cu2+ [cytosol] + 0.09158 L-Cysteine [cytosol] + 0.02617 dATP [cytosol] + 0.02702 dCTP [cytosol] + 0.02702 dGTP [cytosol] + 0.02617 dTTP [cytosol] + 0.000223 Flavin adenine dinucleotide oxidized [cytosol] + 0.007106 Fe2+ [cytosol] + 0.007106 Fe3+ [cytosol] + 0.2632 L-Glutamine [cytosol] + 0.2632 L-Glutamate [cytosol] + 0.6126 Glycine [cytosol] + 0.2151 GTP [cytosol] + 54.462 H2O [cytosol] + 0.09474 L-Histidine [cytosol] + 0.2905 L-Isoleucine [cytosol] + 0.1776 potassium [cytosol] + 0.01945 KDO(2)-lipid IV(A) [extracellular] + 0.4505 L-Leucine [cytosol] + 0.3432 L-Lysine [cytosol] + 0.1537 L-Methionine [cytosol] + 0.007895 magnesium [cytosol] + 0.000223 5,10-Methylenetetrahydrofolate [cytosol] + 0.003158 Mn2+ [cytosol] + 0.003158 Molybdate [cytosol] + 0.01389 two disacharide linked murein units, pentapeptide crosslinked tetrapeptide (A2pm->D-ala) (middle of chain) [periplasm] + 0.001831 Nicotinamide adenine dinucleotide [cytosol] + 0.000447 Nicotinamide adenine dinucleotide phosphate [cytosol] + 0.011843 Ammonium [cytosol] + 0.02233 phosphatidylethanolamine (dihexadecanoyl, n-C16:0) [cytosol] + 0.04148 phosphatidylethanolamine (dihexadecanoyl, n-C16:0) [periplasm] + 0.02632 phosphatidylethanolamine (dihexadec-9enoyl, n-C16:1) [cytosol] + 0.04889 phosphatidylethanolamine (dihexadec-9enoyl, n-C16:1) [periplasm] + 0.1759 L-Phenylalanine [cytosol] + 0.000223 Protoheme [cytosol] + 0.2211 L-Proline [cytosol] + 0.000223 Pyridoxal 5'-phosphate [cytosol] + 0.000223 Riboflavin [cytosol] + 0.2158 L-Serine [cytosol] + 0.000223 Siroheme [cytosol] + 0.003948 Sulfate [cytosol] + 0.000223 5,6,7,8-Tetrahydrofolate [cytosol] + 0.000223 Thiamine diphosphate [cytosol] + 0.2537 L-Threonine [cytosol] + 0.05684 L-Tryptophan [cytosol] + 0.1379 L-Tyrosine [cytosol] + 5.5e-05 Undecaprenyl diphosphate [cytosol] + 0.1441 UTP [cytosol] + 0.4232 L-Valine [cytosol] + 0.003158 Zinc [cytosol] => 59.81 ADP [cytosol] + 59.81 H+ [cytosol] + 59.806 Phosphate [cytosol] + 0.7739 Diphosphate [cytosol]

Biomass reaction wt biomass reaction: 0.000223 10-Formyltetrahydrofolate [cytosol] + 0.000223 2-Demethylmenaquinol 8 [cytosol] + 0.000223 5-Methyltetrahydrofolate [cytosol] + 0.000279 Acetyl-CoA [cytosol] + 0.000223 Adenosylcobalamin [cytosol] + 0.499149 L-Alanine [cytosol] + 0.000223 S-Adenosyl-L-methionine [cytosol] + 0.28742 L-Arginine [cytosol] + 0.234232 L-Asparagine [cytosol] + 0.234232 L-Aspartate [cytosol] + 59.9848 ATP [cytosol] + 0.004512 Calcium [cytosol] + 0.000223 chorismate [cytosol] + 0.004512 Chloride [cytosol] + 0.002944 cardiolipin (tetrahexadecanoyl, n-C16:0) [periplasm] + 0.00229 cardiolipin (tetrahexadec-9-enoyl, n-C16:1) [periplasm] + 0.00118 cardiolipin (tetraoctadec-11-enoyl, n-C18:1) [periplasm] + 0.000168 Coenzyme A [cytosol] + 0.003008 Co2+ [cytosol] + 0.008151 core oligosaccharide lipid A [cytosol] + 0.129799 CTP [cytosol] + 0.003008 Cu2+ [cytosol] + 0.088988 L-Cysteine [cytosol] + 0.024805 dATP [cytosol] + 0.025612 dCTP [cytosol] + 0.025612 dGTP [cytosol] + 0.024805 dTTP [cytosol] + 0.000223 Enterochelin [cytosol] + 0.000223 Flavin adenine dinucleotide oxidized [cytosol] + 0.006767 Fe2+ [cytosol] + 0.006767 Fe3+ [cytosol] + 0.255712 L-Glutamine [cytosol] + 0.255712 L-Glutamate [cytosol] + 0.595297 Glycine [cytosol] + 0.154187 glycogen [cytosol] + 0.000223 Reduced glutathione [cytosol] + 0.209121 GTP [cytosol] + 54.6129 H2O [cytosol] + 0.000223 Heme O [cytosol] + 0.092056 L-Histidine [cytosol] + 0.282306 L-Isoleucine [cytosol] + 0.169185 potassium [cytosol] + 0.437778 L-Leucine [cytosol] + 0.333448 L-Lysine [cytosol] + 3.1e-05 Malonyl-CoA [cytosol] + 0.149336 L-Methionine [cytosol] + 0.007519 magnesium [cytosol] + 0.000223 5,10-Methylenetetrahydrofolate [cytosol] + 0.003008 Mn2+ [cytosol] + 0.003008 Molybdate [cytosol] + 0.000223 Menaquinol 8 [cytosol] + 0.001345 two linked disacharide tripeptide murein units (uncrosslinked, middle of chain) [periplasm] + 0.000605 two disacharide linked murein units, tripeptide crosslinked tetrapeptide (A2pm->D-ala) (middle of chain) [periplasm] + 0.005381 two linked disacharide tetrapeptide murein units (uncrosslinked, middle of chain) [periplasm] + 0.005448 two disacharide linked murein units, tetrapeptide corsslinked tetrapeptide (A2pm->D-ala) (middle of chain) [periplasm] + 0.000673 three disacharide linked murein units (tetrapeptide crosslinked tetrapeptide (A2pm->D-ala) and tetrapeptide corsslinked tetrapeptide (A2pm->D-ala)) (middle of chain) [periplasm] + 0.001787 Nicotinamide adenine dinucleotide [cytosol] + 4.5e-05 Nicotinamide adenine dinucleotide - reduced [cytosol] + 0.000112 Nicotinamide adenine dinucleotide phosphate [cytosol] + 0.000335 Nicotinamide adenine dinucleotide phosphate - reduced [cytosol] + 0.011279 Ammonium [cytosol] + 0.044164 phosphatidylethanolamine (dihexadecanoyl, n-C16:0) [cytosol] + 0.03435 phosphatidylethanolamine (dihexadec-9enoyl, n-C16:1) [cytosol] + 0.017704 phosphatidylethanolamine (dioctadec-11-enoyl, n-C18:1) [cytosol] + 0.010599 Phosphatidylglycerol (dihexadecanoyl, n-C16:0) [cytosol] + 0.008244 Phosphatidylglycerol (dihexadec-9-enoyl, n-C16:1) [cytosol] + 0.004249 Phosphatidylglycerol (dioctadec-11-enoyl, n-C18:1) [cytosol] + 0.180021 L-Phenylalanine [cytosol] + 0.000223 Protoheme [cytosol] + 0.214798 L-Proline [cytosol] + 0.03327 Putrescine [cytosol] + 0.000223 Pyridoxal 5'-phosphate [cytosol] + 0.000223 Ubiquinol-8 [cytosol] + 0.000223 Riboflavin [cytosol] + 0.209684 L-Serine [cytosol] + 0.000223 Siroheme [cytosol] + 0.00376 Sulfate [cytosol] + 0.006744 Spermidine [cytosol] + 9.8e-05 Succinyl-CoA [cytosol] + 0.000223 5,6,7,8-Tetrahydrofolate [cytosol] + 0.000223 Thiamine diphosphate [cytosol] + 0.246506 L-Threonine [cytosol] + 0.055234 L-Tryptophan [cytosol] + 0.133993 L-Tyrosine [cytosol] + 5.5e-05 Undecaprenyl diphosphate [cytosol] + 0.140101 UTP [cytosol] + 0.411184 L-Valine [cytosol] + 0.003008 Zinc [cytosol] => 59.81 ADP [cytosol] + 59.81 H+ [cytosol] + 59.8062 Phosphate [cytosol] + 0.749831 Diphosphate [cytosol]